Path2Models BMID000000140743: Tetracycline biosynthesis
Organism: Cellulomonas flavigena (strain ATCC 482 / DSM 20109 / NCIB 8073 / NRS 134)
1 reaction and 1 gene.
The model assigns no subsystems; reactions are grouped by the KEGG pathway of their KEGG reaction, so a group may be only a fragment of its pathway. Arrows are two-way because the pipeline did not curate directions.

1. Acetyl-CoA:carbon-dioxide ligase (ADP-forming) (MNXR358_i), EC 6.4.1.2
   H(+) + malonyl-CoA(5-) + ADP + phosphate ⇌ acetyl-CoA(4-) + ATP + bicarbonate  (intracellular)
   Genes: Cfla_1034
   KEGG R00742